sucrose biosynthesis II in an organism or community that the file does not name
Subsystem of Leptolyngbya_sp.O-77 (paromita98/RECONSTRUCTION-OF-GENOME-SCALE-METABOLIC-MODEL), a genome-scale metabolic model of an organism or community that the file does not name. It holds 23 reactions and 11 genes.

1. D-Ribose 1,5-phosphomutase, EC 5.4.2.2, 2.7.5.1
   Ribose 1-phosphate <=> ribose-5-phosphate  (cytosol)
   Genes: NZ_AP017367_1_5402901_5401276

2. ATP:beta-D-glucose 6-phosphotransferase, EC 2.7.1.1, 2.7.1.2
   beta-D-Glucose + ATP => H+ + ADP + beta-D-Glucose 6-phosphate  (cytosol)
   Genes: NZ_AP017367_1_584197_585234

3. alpha-D-Glucose 6-phosphate ketol-isomerase, EC 5.3.1.9
   D-glucose-6-phosphate <=> beta-D-Glucose 6-phosphate  (cytosol)
   Genes: NZ_AP017367_1_1253270_1251738

4. beta-D-Glucose 6-phosphate ketol-isomerase, EC 5.3.1.9
   beta-D-Glucose 6-phosphate <=> D-fructose-6-phosphate  (cytosol)
   Genes: NZ_AP017367_1_1253270_1251738

5. UDPglucose:D-fructose-6-phosphate 2-alpha-D-glucosyltransferase, EC 2.4.1.14
   UDP-glucose + D-fructose-6-phosphate => UDP + 6-Phosphosucrose  (cytosol)
   Genes: NZ_AP017367_1_1031682_1033784

6. sucrose-6F-phosphate phosphohydrolase, EC 3.1.3.24
   H2O + 6-Phosphosucrose => Phosphate + Sucrose  (cytosol)
   Genes: NZ_AP017367_1_1031676_1033778

7. UDP-glucose:D-fructose-6-phosphate 2-alpha-D-glucosyltransferase, EC 2.4.1.14
   UDP-glucose + 6-O-phosphonato-beta-D-fructofuranose <=> UDP + 6-Phosphosucrose  (cytosol)
   Genes: NZ_AP017367_1_1031682_1033784

8. D-glucose-6-phosphate aldose-ketose-isomerase, EC 5.3.1.9
   D-glucose-6-phosphate <=> D-fructose-6-phosphate  (cytosol)
   Genes: NZ_AP017367_1_1253270_1251738

9. alpha-D-glucose 1,6-phosphomutase, EC 5.4.2.2, 2.7.5.1
   Glucose-1-phosphate <=> beta-D-Glucose 6-phosphate  (cytosol)
   Genes: NZ_AP017367_1_5402901_5401276

10. alpha-D-Hexose 1-phosphate 1,6-phosphomutase, EC 5.4.2.2, 2.7.5.1
   alpha-D-Hexose 1-phosphate <=> alpha-D-Hexose 6-phosphate  (cytosol)
   Genes: NZ_AP017367_1_5402901_5401276

11. 1,4-alpha-D-Glucan:orthophosphate alpha-D-glucosyltransferase, EC 2.4.1.1
   Phosphate + Starch => Glucose-1-phosphate + Amylose  (cytosol)
   Genes: NZ_AP017367_1_1868780_1871200 or NZ_AP017367_1_482467_480035 or NZ_AP017367_1_5177287_5179617

12. UTP:alpha-D-glucose-1-phosphate uridylyltransferase, EC 2.7.7.64, 2.7.7.9
   UTP + Glucose-1-phosphate <=> PPi + UDP-glucose  (cytosol)
   Genes: NZ_AP017367_1_4474461_4475468 or NZ_AP017367_1_964120_963026

13. alpha-D-Glucose 1-phosphate 1,6-phosphomutase, EC 5.4.2.2, 2.7.5.1
   Glucose-1-phosphate <=> D-glucose-6-phosphate  (cytosol)
   Genes: NZ_AP017367_1_5402901_5401276

14. glycogen phosphorylase, EC 2.4.1.1
   Phosphate + branching glycogen <=> Glucose-1-phosphate + glycogen(n-1)branch  (cytosol)
   Genes: NZ_AP017367_1_1868780_1871200 or NZ_AP017367_1_482467_480035 or NZ_AP017367_1_5177287_5179617

15. Amylomaltase (maltotriose), EC 2.4.1.25, 2.4.1.3
   Maltose + Amylotriose <=> D-Glucose + Maltotetraose  (cytosol)
   Genes: NZ_AP017367_1_3990525_3991793

16. ATP:D-glucose 6-phosphotransferase, EC 2.7.1.1, 2.7.1.2
   D-Glucose + ATP => H+ + ADP + D-glucose-6-phosphate  (cytosol)
   Genes: NZ_AP017367_1_584197_585234

17. Amylomaltase (maltotetraose), EC 2.4.1.25, 2.4.1.3
   Maltose + Maltotetraose <=> D-Glucose + Maltopentaose  (cytosol)
   Genes: NZ_AP017367_1_3990525_3991793

18. Amylomaltase (maltopentaose), EC 2.4.1.25, 2.4.1.3
   Maltose + Maltopentaose <=> D-Glucose + Maltohexaose  (cytosol)
   Genes: NZ_AP017367_1_3990525_3991793

19. Amylomaltase (maltohexaose), EC 2.4.1.25, 2.4.1.3
   Maltose + Maltohexaose <=> D-Glucose + Maltoheptaose  (cytosol)
   Genes: NZ_AP017367_1_3990525_3991793

20. D-Ribose 1,5-phosphomutase, EC 5.4.2.2, 2.7.5.1
   Ribose 1-phosphate <=> alpha-D-Ribose 5-phosphate  (cytosol)
   Genes: NZ_AP017367_1_5402901_5401276

21. ATP:alpha-D-glucose 6-phosphotransferase, EC 2.7.1.1, 2.7.1.2
   ATP + ALPHA-D-GLUCOSE => H+ + ADP + 6-O-phosphonato-alpha-D-glucopyranose  (cytosol)
   Genes: NZ_AP017367_1_584197_585234

22. alpha-D-Glucose 6-phosphate ketol-isomerase, EC 5.3.1.9
   6-O-phosphonato-alpha-D-glucopyranose <=> 6-O-phosphonato-beta-D-fructofuranose  (cytosol)
   Genes: NZ_AP017367_1_1253270_1251738

23. R06185, EC 2.4.1.1
   Phosphate + Dextrin => Glucose-1-phosphate + Amylose  (cytosol)
   Genes: NZ_AP017367_1_1868780_1871200 or NZ_AP017367_1_482467_480035 or NZ_AP017367_1_5177287_5179617